Sulfur metabolism in an organism or community that the file does not name
Subsystem of P_copri (behzadk/ParaGEM), a genome-scale metabolic model of an organism or community that the file does not name. It holds 3 reactions and 1 gene.
The model file names no subsystems; reactions are grouped by the subsystem or pathway that their identifiers have in BiGG, VMH, KEGG or MetaCyc, so a group may be only a fragment of its pathway.

1. Adenosine 5'-phosphosulfate reductase; (APSR), EC 1.8.4.10
   Adenosine 5'-phosphosulfate + Reduced thioredoxin => AMP + 2 H+ + Sulfite + Oxidized thioredoxin  (cytosol)
   Genes: EFB36300_1

2. Sulfite reductase (ferredoxin dependent) (SULR3)
   8 H+ + Sulfite + 3 Ferredoxin (reduced form 4:2) => 3 H2O + Hydrogen sulfide + 3 Ferredoxin (oxidized form 4:2)  (cytosol)

3. Sulfite reductase (menaquinol) periplasmic (SULR2pp)
   3 Menaquinol 8 [cytosol] + 2 H+ [periplasm] + Sulfite [periplasm] => 3 Menaquinone 8 [cytosol] + 3 H2O [periplasm] + Hydrogen sulfide [periplasm]